Glycerophospholipid metabolism in Syntrophus aciditrophicus SB
Subsystem of KBase model GCF_000013405.1, a genome-scale metabolic model of Syntrophus aciditrophicus SB. It holds 52 reactions and 9 genes.
The model file names no subsystems; reactions are grouped by the subsystem or pathway that their identifiers have in BiGG, VMH, KEGG or MetaCyc, so a group may be only a fragment of its pathway.

1. 1-tetradecanoyl-sn-glycerol 3-phosphate O-acyltransferase (n-C14:0) (rxn08084_c0), EC 2.3.1.51
   H+ + Myristoyl-ACP + 1-tetradecanoyl-sn-glycerol 3-phosphate → ACP + 1,2-ditetradecanoyl-sn-glycerol 3-phosphate  (cytosol)
   Genes: SYN_RS01325

2. CDP-diacylglycerol synthetase (n-C14:0) (rxn08307_c0), EC 2.7.7.41
   CTP + 1,2-ditetradecanoyl-sn-glycerol 3-phosphate ⇌ PPi + H+ + CDP-1,2-ditetradecanoylglycerol  (cytosol)
   Genes: SYN_RS15270

3. Phosphatidylserine syntase (n-C14:0) (rxn09206_c0), EC 2.7.8.8
   L-Serine + CDP-1,2-ditetradecanoylglycerol → CMP + 2 H+ + phosphatidylserine ditetradecanoyl  (cytosol)
   Genes: SYN_RS07600

4. Phosphatidylserine decarboxylase (n-C14:0) (rxn09198_c0), EC 4.1.1.65
   2 H+ + phosphatidylserine ditetradecanoyl ⇌ CO2 + phosphatidylethanolamine ditetradecanoyl  (cytosol)
   Genes: SYN_RS07595

5. Phosphatidylglycerol synthase (n-C14:0) (rxn09109_c0), EC 2.7.8.5
   Glycerol-3-phosphate + CDP-1,2-ditetradecanoylglycerol ⇌ CMP + Phosphatidylglycerophosphate ditetradecanoyl  (cytosol)
   Genes: SYN_RS03105 and SYN_RS06835

6. phosphatidylglycerol phosphate phosphatase (n-C14:0) (rxn09102_c0), EC 3.1.3.27
   H2O + Phosphatidylglycerophosphate ditetradecanoyl → Phosphate + H+ + Phosphatidylglycerol ditetradecanoyl  (cytosol)
   Genes: SYN_RS01675

7. diacylglycerol kinase (n-C14:0) (rxn08295_c0), EC 2.7.1.107
   ATP + 1,2-Diacyl-sn-glycerol ditetradecanoyl ⇌ ADP + 1,2-ditetradecanoyl-sn-glycerol 3-phosphate  (cytosol)
   Genes: SYN_RS02350

8. diacylglycerol kinase (n-C14:1) (rxn08296_c0), EC 2.7.1.107
   ATP + 1,2-Diacyl-sn-glycerol ditetradec-7-enoyl ⇌ ADP + 1,2-ditetradec-7-enoyl-sn-glycerol 3-phosphate  (cytosol)
   Genes: SYN_RS02350

9. CDP-diacylglycerol synthetase (n-C14:1) (rxn08308_c0), EC 2.7.7.41
   CTP + 1,2-ditetradec-7-enoyl-sn-glycerol 3-phosphate ⇌ PPi + H+ + CDP-1,2-ditetradec-7-enoylglycerol  (cytosol)
   Genes: SYN_RS15270

10. Phosphatidylglycerol synthase (n-C14:1) (rxn09110_c0), EC 2.7.8.5
   Glycerol-3-phosphate + CDP-1,2-ditetradec-7-enoylglycerol ⇌ CMP + Phosphatidylglycerophosphate ditetradec-7-enoyl  (cytosol)
   Genes: SYN_RS03105 and SYN_RS06835

11. phosphatidylglycerol phosphate phosphatase (n-C14:1) (rxn09103_c0), EC 3.1.3.27
   H2O + Phosphatidylglycerophosphate ditetradec-7-enoyl → Phosphate + H+ + Phosphatidylglycerol ditetradec-7-enoyl  (cytosol)
   Genes: SYN_RS01675

12. Phosphatidylserine syntase (n-C14:1) (rxn09207_c0), EC 2.7.8.8
   L-Serine + CDP-1,2-ditetradec-7-enoylglycerol → CMP + 2 H+ + phosphatidylserine ditetradec-7-enoyl  (cytosol)
   Genes: SYN_RS07600

13. Phosphatidylserine decarboxylase (n-C14:1) (rxn09199_c0), EC 4.1.1.65
   2 H+ + phosphatidylserine ditetradec-7-enoyl ⇌ CO2 + phosphatidylethanolamine ditetradec-7-enoyl  (cytosol)
   Genes: SYN_RS07595

14. sn-Glycerol-3-phosphate:NADP+ 2-oxidoreductase (rxn00612_c0), EC 1.1.1.94
   NADP + Glycerol-3-phosphate ⇌ NADPH + H+ + Glycerone-phosphate  (cytosol)
   Genes: SYN_RS08865
   KEGG R00844

15. sn-Glycerol-3-phosphate:NAD+ 2-oxidoreductase (rxn00611_c0), EC 1.1.1.8, 1.1.1.94
   NAD + Glycerol-3-phosphate ⇌ NADH + H+ + Glycerone-phosphate  (cytosol)
   Genes: SYN_RS08865
   KEGG R00842

16. 1-tetradecanoyl-sn-glycerol 3-phosphate O-acyltransferase (n-C12:0) (rxn08083_c0), EC 2.3.1.51
   H+ + Dodecanoyl-ACP + 1-dodecanoyl-sn-glycerol 3-phosphate → ACP + 1,2-didodecanoyl-sn-glycerol 3-phosphate  (cytosol)
   Genes: SYN_RS01325

17. CDP-diacylglycerol synthetase (n-C12:0) (rxn08306_c0), EC 2.7.7.41
   CTP + 1,2-didodecanoyl-sn-glycerol 3-phosphate ⇌ PPi + H+ + CDP-1,2-didodecanoylglycerol  (cytosol)
   Genes: SYN_RS15270

18. Phosphatidylserine syntase (n-C12:0) (rxn09205_c0), EC 2.7.8.8
   L-Serine + CDP-1,2-didodecanoylglycerol → CMP + 2 H+ + phosphatidylserine didodecanoyl  (cytosol)
   Genes: SYN_RS07600

19. Phosphatidylserine decarboxylase (n-C12:0) (rxn09197_c0), EC 4.1.1.65
   2 H+ + phosphatidylserine didodecanoyl ⇌ CO2 + phosphatidylethanolamine didodecanoyl  (cytosol)
   Genes: SYN_RS07595

20. Phosphatidylglycerol synthase (n-C12:0) (rxn09108_c0), EC 2.7.8.5
   Glycerol-3-phosphate + CDP-1,2-didodecanoylglycerol ⇌ CMP + Phosphatidylglycerophosphate didodecanoyl  (cytosol)
   Genes: SYN_RS03105 and SYN_RS06835

21. phosphatidylglycerol phosphate phosphatase (n-C14:0) (rxn09101_c0), EC 3.1.3.27
   H2O + Phosphatidylglycerophosphate didodecanoyl → Phosphate + H+ + Phosphatidylglycerol didodecanoyl  (cytosol)
   Genes: SYN_RS01675

22. diacylglycerol kinase (n-C12:0) (rxn08294_c0), EC 2.7.1.107
   ATP + 1,2-Diacyl-sn-glycerol didodecanoyl ⇌ ADP + 1,2-didodecanoyl-sn-glycerol 3-phosphate  (cytosol)
   Genes: SYN_RS02350

23. diacylglycerol kinase (n-C18:1) (rxn08300_c0), EC 2.7.1.107
   ATP + 1,2-Diacyl-sn-glycerol dioctadec-11-enoyl ⇌ ADP + 1,2-dioctadec-11-enoyl-sn-glycerol 3-phosphate  (cytosol)
   Genes: SYN_RS02350

24. CDP-diacylglycerol synthetase (n-C18:1) (rxn08312_c0), EC 2.7.7.41
   CTP + 1,2-dioctadec-11-enoyl-sn-glycerol 3-phosphate ⇌ PPi + H+ + CDP-1,2-dioctadec-11-enoylglycerol  (cytosol)
   Genes: SYN_RS15270

25. Phosphatidylglycerol synthase (n-C18:1) (rxn09114_c0), EC 2.7.8.5
   Glycerol-3-phosphate + CDP-1,2-dioctadec-11-enoylglycerol ⇌ CMP + Phosphatidylglycerophosphate dioctadec-11-enoyl  (cytosol)
   Genes: SYN_RS03105 and SYN_RS06835

26. phosphatidylglycerol phosphate phosphatase (n-C18:1) (rxn09107_c0), EC 3.1.3.27
   H2O + Phosphatidylglycerophosphate dioctadec-11-enoyl → Phosphate + H+ + Phosphatidylglycerol dioctadec-11-enoyl  (cytosol)
   Genes: SYN_RS01675

27. Phosphatidylserine syntase (n-C18:1) (rxn09211_c0), EC 2.7.8.8
   L-Serine + CDP-1,2-dioctadec-11-enoylglycerol → CMP + 2 H+ + phosphatidylserine dioctadec-11-enoyl  (cytosol)
   Genes: SYN_RS07600

28. Phosphatidylserine decarboxylase (n-C18:1) (rxn09203_c0), EC 4.1.1.65
   2 H+ + phosphatidylserine dioctadec-11-enoyl ⇌ CO2 + phosphatidylethanolamine dioctadec-11-enoyl  (cytosol)
   Genes: SYN_RS07595

29. diacylglycerol kinase (n-C16:0) (rxn08297_c0), EC 2.7.1.107
   ATP + 1,2-Diacyl-sn-glycerol dihexadecanoyl ⇌ ADP + 1,2-dihexadecanoyl-sn-glycerol 3-phosphate  (cytosol)
   Genes: SYN_RS02350

30. CDP-diacylglycerol synthetase (n-C16:0) (rxn08309_c0), EC 2.7.7.41
   CTP + 1,2-dihexadecanoyl-sn-glycerol 3-phosphate ⇌ PPi + H+ + CDP-1,2-dihexadecanoylglycerol  (cytosol)
   Genes: SYN_RS15270

31. Phosphatidylglycerol synthase (n-C16:0) (rxn09111_c0), EC 2.7.8.5
   Glycerol-3-phosphate + CDP-1,2-dihexadecanoylglycerol ⇌ CMP + Phosphatidylglycerophosphate dihexadecanoyl  (cytosol)
   Genes: SYN_RS03105 and SYN_RS06835

32. phosphatidylglycerol phosphate phosphatase (n-C16:0) (rxn09104_c0), EC 3.1.3.27
   H2O + Phosphatidylglycerophosphate dihexadecanoyl → Phosphate + H+ + Phosphatidylglycerol dihexadecanoyl  (cytosol)
   Genes: SYN_RS01675

33. Phosphatidylserine syntase (n-C16:0) (rxn09208_c0), EC 2.7.8.8
   L-Serine + CDP-1,2-dihexadecanoylglycerol → CMP + 2 H+ + phosphatidylserine dihexadecanoyl  (cytosol)
   Genes: SYN_RS07600

34. Phosphatidylserine decarboxylase (n-C16:0) (rxn09200_c0), EC 4.1.1.65
   2 H+ + phosphatidylserine dihexadecanoyl ⇌ CO2 + phosphatidylethanolamine dihexadecanoyl  (cytosol)
   Genes: SYN_RS07595

35. 1-hexadecanoyl-sn-glycerol 3-phosphate O-acyltransferase (n-C16:0) (rxn08086_c0), EC 2.3.1.51
   H+ + Palmitoyl-ACP + 1-hexadecanoyl-sn-glycerol 3-phosphate → ACP + 1,2-dihexadecanoyl-sn-glycerol 3-phosphate  (cytosol)
   Genes: SYN_RS01325

36. 1-tetradec-7-enoyl-sn-glycerol 3-phosphate O-acyltransferase (n-C14:1) (rxn08085_c0), EC 2.3.1.51
   H+ + Tetradecenoyl-ACP + 1-tetradec-7-enoyl-sn-glycerol 3-phosphate → ACP + 1,2-ditetradec-7-enoyl-sn-glycerol 3-phosphate  (cytosol)
   Genes: SYN_RS01325

37. diacylglycerol kinase (n-C18:0) (rxn08299_c0), EC 2.7.1.107
   ATP + 1,2-Diacyl-sn-glycerol dioctadecanoyl ⇌ ADP + 1,2-dioctadecanoyl-sn-glycerol 3-phosphate  (cytosol)
   Genes: SYN_RS02350

38. CDP-diacylglycerol synthetase (n-C18:0) (rxn08311_c0), EC 2.7.7.41
   CTP + 1,2-dioctadecanoyl-sn-glycerol 3-phosphate ⇌ PPi + H+ + CDP-1,2-dioctadecanoylglycerol  (cytosol)
   Genes: SYN_RS15270

39. Phosphatidylserine syntase (n-C18:0) (rxn09210_c0), EC 2.7.8.8
   L-Serine + CDP-1,2-dioctadecanoylglycerol → CMP + 2 H+ + phosphatidylserine dioctadecanoyl  (cytosol)
   Genes: SYN_RS07600

40. Phosphatidylserine decarboxylase (n-C18:0) (rxn09202_c0), EC 4.1.1.65
   2 H+ + phosphatidylserine dioctadecanoyl ⇌ CO2 + phosphatidylethanolamine dioctadecanoyl  (cytosol)
   Genes: SYN_RS07595

41. Phosphatidylglycerol synthase (n-C18:0) (rxn09113_c0), EC 2.7.8.5
   Glycerol-3-phosphate + CDP-1,2-dioctadecanoylglycerol ⇌ CMP + Phosphatidylglycerophosphate dioctadecanoyl  (cytosol)
   Genes: SYN_RS03105 and SYN_RS06835

42. phosphatidylglycerol phosphate phosphatase (n-C18:0) (rxn09106_c0), EC 3.1.3.27
   H2O + Phosphatidylglycerophosphate dioctadecanoyl → Phosphate + H+ + Phosphatidylglycerol dioctadecanoyl  (cytosol)
   Genes: SYN_RS01675

43. 1-octadec-7-enoyl-sn-glycerol 3-phosphate O-acyltransferase (n-C18:1) (rxn08089_c0), EC 2.3.1.51
   H+ + Octadecenoyl-ACP + 1-octadec-11-enoyl-sn-glycerol 3-phosphate → ACP + 1,2-dioctadec-11-enoyl-sn-glycerol 3-phosphate  (cytosol)
   Genes: SYN_RS01325

44. 1-hexadec-7-enoyl-sn-glycerol 3-phosphate O-acyltransferase (n-C16:1) (rxn08087_c0), EC 2.3.1.51
   H+ + Hexadecenoyl-ACP + 1-hexadec-9-enoyl-sn-glycerol 3-phosphate → ACP + 1,2-dihexadec-9-enoyl-sn-glycerol 3-phosphate  (cytosol)
   Genes: SYN_RS01325

45. CDP-diacylglycerol synthetase (n-C16:1) (rxn08310_c0), EC 2.7.7.41
   CTP + 1,2-dihexadec-9-enoyl-sn-glycerol 3-phosphate ⇌ PPi + H+ + CDP-1,2-dihexadec-9-enoylglycerol  (cytosol)
   Genes: SYN_RS15270

46. Phosphatidylserine syntase (n-C16:1) (rxn09209_c0), EC 2.7.8.8
   L-Serine + CDP-1,2-dihexadec-9-enoylglycerol → CMP + 2 H+ + phosphatidylserine dihexadec-9-enoyl  (cytosol)
   Genes: SYN_RS07600

47. Phosphatidylserine decarboxylase (n-C16:1) (rxn09201_c0), EC 4.1.1.65
   2 H+ + phosphatidylserine dihexadec-9-enoyl ⇌ CO2 + phosphatidylethanolamine dihexadec-9enoyl  (cytosol)
   Genes: SYN_RS07595

48. Phosphatidylglycerol synthase (n-C16:1) (rxn09112_c0), EC 2.7.8.5
   Glycerol-3-phosphate + CDP-1,2-dihexadec-9-enoylglycerol ⇌ CMP + Phosphatidylglycerophosphate dihexadec-9-enoyl  (cytosol)
   Genes: SYN_RS03105 and SYN_RS06835

49. phosphatidylglycerol phosphate phosphatase (n-C16:1) (rxn09105_c0), EC 3.1.3.27
   H2O + Phosphatidylglycerophosphate dihexadec-9-enoyl → Phosphate + H+ + Phosphatidylglycerol dihexadec-9-enoyl  (cytosol)
   Genes: SYN_RS01675

50. diacylglycerol kinase (n-C16:1) (rxn08298_c0), EC 2.7.1.107
   ATP + 1,2-Diacyl-sn-glycerol dihexadec-9-enoyl ⇌ ADP + 1,2-dihexadec-9-enoyl-sn-glycerol 3-phosphate  (cytosol)
   Genes: SYN_RS02350

51. glycerol-3-phosphate acyltransferase (C18:0) (rxn08551_c0), EC 2.3.1.15
   H+ + Glycerol-3-phosphate + Octadecanoyl-ACP → ACP + 1-octadecanoyl-sn-glycerol 3-phosphate  (cytosol)

52. 1-octadecanoyl-sn-glycerol 3-phosphate O-acyltransferase (n-C18:0) (rxn08088_c0), EC 2.3.1.51
   2 H+ + Octadecanoyl-ACP + 1-octadecanoyl-sn-glycerol 3-phosphate → ACP + 1,2-dioctadecanoyl-sn-glycerol 3-phosphate  (cytosol)
   Genes: SYN_RS01325

Genes: SYN_RS01325, SYN_RS02350, SYN_RS15270, SYN_RS07600, SYN_RS07595, SYN_RS01675, SYN_RS08865, SYN_RS03105, SYN_RS06835